# Cardiolipin Biosynthesis CL(18:1(9Z)/20:4(5Z,8Z,11Z,14Z)/22:6(4Z,7Z,10Z,13Z,16Z,19Z)/22:6(4Z,7Z,10Z,13Z,16Z,19Z)) (SMP0071057, PW072073)

Organism: Mus musculus
Category: Metabolic
Propagated by homology from PW030038

## Description
Cardiolipin (CL) is an important component of the inner mitochondrial membrane where it constitutes about 20% of the total lipid composition. It is essential for the optimal function of numerous enzymes that are involved in mitochondrial energy metabolism (Wikipedia). Cardiolipin biosynthesis occurs mainly in the mitochondria, but there also exists an alternative synthesis route for CDP-diacylglycerol that takes place in the endoplasmic reticulum. This second route may supplement this pathway. All membrane-localized enzymes are coloured dark green in the image. First, dihydroxyacetone phosphate (or glycerone phosphate) from glycolysis is used by the cytosolic enzyme glycerol-3-phosphate dehydrogenase [NAD(+)] to synthesize sn-glycerol 3-phosphate. Second, the mitochondrial outer membrane enzyme glycerol-3-phosphate acyltransferase esterifies an acyl-group to the sn-1 position of sn-glycerol 3-phosphate to form 1-acyl-sn-glycerol 3-phosphate (lysophosphatidic acid or LPA). Third, the enzyme 1-acyl-sn-glycerol-3-phosphate acyltransferase converts LPA into phosphatidic acid (PA or 1,2-diacyl-sn-glycerol 3-phosphate) by esterifying an acyl-group to the sn-2 position of the glycerol backbone. PA is then transferred to the inner mitochondrial membrane to continue cardiolipin synthesis. Fourth, magnesium-dependent phosphatidate cytidylyltransferase catalyzes the conversion of PA into CDP-diacylglycerol. Fifth, CDP-diacylglycerol--glycerol-3-phosphate 3-phosphatidyltransferase synthesizes phosphatidylglycerophosphate (PGP). Sixth, phosphatidylglycerophosphatase and protein-tyrosine phosphatase dephosphorylates PGP to form phosphatidylglycerol (PG). Last, cardiolipin synthase catalyzes the synthesis of cardiolipin by transferring a phosphatidyl group from a second CDP-diacylglycerol to PG. It requires a divalent metal cation cofactor.

## Steps
1. NADH + Dihydroxyacetone phosphate + Hydrogen Ion => NAD + Glycerol 3-phosphate; catalyst: Glycerol-3-phosphate dehydrogenase [NAD(+)], cytoplasmic (Gpd1)
2. Oleoyl-CoA + Glycerol 3-phosphate => Coenzyme A + LPA(18:1(9Z)/0:0); catalyst: Glycerol-3-phosphate acyltransferase 1, mitochondrial (Gpam)
3. LPA(18:1(9Z)/0:0) + Arachidonyl-CoA => PA(18:1(9Z)/20:4(5Z,8Z,11Z,14Z)) + Coenzyme A; catalyst: 1-acyl-sn-glycerol-3-phosphate acyltransferase epsilon (Agpat5)
4. Transport: PA(18:1(9Z)/20:4(5Z,8Z,11Z,14Z)) [Mitochondrial Outer Membrane] => PA(18:1(9Z)/20:4(5Z,8Z,11Z,14Z)) [Mitochondrial Inner Membrane]
5. PA(18:1(9Z)/20:4(5Z,8Z,11Z,14Z)) + Cytidine triphosphate => CDP-DG(18:1(9Z)/20:4(5Z,8Z,11Z,14Z)) + Pyrophosphate; catalyst: Phosphatidate cytidylyltransferase 2 (Cds2); EC 2.7.7.41
6. CDP-DG(18:1(9Z)/20:4(5Z,8Z,11Z,14Z)) + Glycerol 3-phosphate => Cytidine monophosphate + PGP(18:1(9Z)/20:4(5Z,8Z,11Z,14Z)); catalyst: CDP-diacylglycerol--glycerol-3-phosphate 3-phosphatidyltransferase, mitochondrial (Pgs1); EC 2.7.8.5
7. Water + PGP(18:1(9Z)/20:4(5Z,8Z,11Z,14Z)) => Phosphate + PG(18:1(9Z)/20:4(5Z,8Z,11Z,14Z)); catalyst: Phosphatidylglycerophosphatase and protein-tyrosine phosphatase 1 (Ptpmt1)
8. CDP-DG(22:6(4Z,7Z,10Z,13Z,16Z,19Z)/22:6(4Z,7Z,10Z,13Z,16Z,19Z)) + PG(18:1(9Z)/20:4(5Z,8Z,11Z,14Z)) => Cytidine monophosphate + CL(18:1(9Z)/20:4(5Z,8Z,11Z,14Z)/22:6(4Z,7Z,10Z,13Z,16Z,19Z)/22:6(4Z,7Z,10Z,13Z,16Z,19Z)); catalyst: Cardiolipin synthase (CMP-forming) (Crls1)

## Linked pathways
Glycolysis via Dihydroxyacetone phosphate

## Proteins
Glycerol-3-phosphate acyltransferase 1, mitochondrial (Gpam, Q61586); Phosphatidylglycerophosphatase and protein-tyrosine phosphatase 1 (Ptpmt1, Q66GT5); CDP-diacylglycerol--glycerol-3-phosphate 3-phosphatidyltransferase, mitochondrial (Pgs1, Q8BHF7); Phosphatidate cytidylyltransferase 2 (Cds2, Q99L43); 1-acyl-sn-glycerol-3-phosphate acyltransferase epsilon (Agpat5, Q9D1E8); Cardiolipin synthase (CMP-forming) (Crls1, Q80ZM8); Glycerol-3-phosphate dehydrogenase [NAD(+)], cytoplasmic (Gpd1, P13707)

## Metabolites
Arachidonyl-CoA; CDP-DG(18:1(9Z)/20:4(5Z,8Z,11Z,14Z)); CDP-DG(22:6(4Z,7Z,10Z,13Z,16Z,19Z)/22:6(4Z,7Z,10Z,13Z,16Z,19Z)); CL(18:1(9Z)/20:4(5Z,8Z,11Z,14Z)/22:6(4Z,7Z,10Z,13Z,16Z,19Z)/22:6(4Z,7Z,10Z,13Z,16Z,19Z)); Coenzyme A; Cytidine monophosphate; Cytidine triphosphate; Dihydroxyacetone phosphate; Glycerol 3-phosphate; Hydrogen Ion; LPA(18:1(9Z)/0:0); NAD; NADH; Oleoyl-CoA; PA(18:1(9Z)/20:4(5Z,8Z,11Z,14Z)); PG(18:1(9Z)/20:4(5Z,8Z,11Z,14Z)); PGP(18:1(9Z)/20:4(5Z,8Z,11Z,14Z)); Phosphate; Pyrophosphate; Water

## References
PMID 22409430